# Cardiolipin Biosynthesis CL(a-13:0/i-14:0/i-18:0/i-19:0)[rac] (SMP0389577)

Organism: Homo sapiens
Category: Metabolite Pathway / Metabolic

## Reactions among these elements
1. Dihydroxyacetone phosphate + NADH => Glycerol 3-phosphate + NAD; enzyme: Glycerol-3-phosphate dehydrogenase [NAD(+)], cytoplasmic (GPD1)
2. Anteisotridecanoyl-CoA + Glycerol 3-phosphate => Coenzyme A + LysoPA(a-13:0/0:0); enzyme: Glycerol-3-phosphate acyltransferase (GPAM)
3. LysoPA(a-13:0/0:0) + Isotetradecanoyl-CoA => PA(a-13:0/i-14:0) + Coenzyme A; enzyme: 1-Acyl-sn-glycerol-3-phosphate acyltransferase epsilon (AGPAT5)
4. Cytidine triphosphate + PA(a-13:0/i-14:0) => Pyrophosphate + CDP-DG(a-13:0/i-14:0); enzyme: Phosphatidate cytidylyltransferase 2 (CDS2)
5. CDP-DG(a-13:0/i-14:0) + Glycerol 3-phosphate => PGP(a-13:0/i-14:0) + Cytidine monophosphate; enzyme: CDP-diacylglycerol--glycerol-3-phosphate 3-phosphatidyltransferase, mitochondrial (PGS1)

## Proteins
Glycerol-3-phosphate dehydrogenase [NAD(+)], cytoplasmic (GPD1, P21695); 1-Acyl-sn-glycerol-3-phosphate acyltransferase epsilon (AGPAT5, Q9NUQ2); Phosphatidate cytidylyltransferase 2 (CDS2, O95674); CDP-diacylglycerol--glycerol-3-phosphate 3-phosphatidyltransferase, mitochondrial (PGS1, Q32NB8); Phosphatidylglycerophosphatase and protein-tyrosine phosphatase 1 (PTPMT1, Q8WUK0); Cardiolipin synthase (CRLS1, Q9UJA2); Glycerol-3-phosphate acyltransferase

## Genes in the diagram
GPAM

## Metabolites
Anteisotridecanoyl-CoA; CDP-DG(a-13:0/i-14:0); CDP-DG(i-18:0/i-19:0); Coenzyme A; Cytidine monophosphate; Cytidine triphosphate; Dihydroxyacetone phosphate; Glycerol 3-phosphate; Hydrogen Ion; Isotetradecanoyl-CoA; LysoPA(a-13:0/0:0); NAD; NADH; PA(a-13:0/i-14:0); PG(16:0/16:0); PGP(a-13:0/i-14:0); Phosphate; Pyrophosphate; Water

## Description
Cardiolipin (CL) is an important component of the inner mitochondrial membrane where it constitutes about 20% of the total lipid composition. It is essential for the optimal function of numerous enzymes that are involved in mitochondrial energy metabolism (Wikipedia). Cardiolipin biosynthesis occurs mainly in the mitochondria, but there also exists an alternative synthesis route for CDP-diacylglycerol that takes place in the endoplasmic reticulum. This second route may supplement this pathway. All membrane-localized enzymes are coloured dark green in the image. First, dihydroxyacetone phosphate (or glycerone phosphate) from glycolysis is used by the cytosolic enzyme glycerol-3-phosphate dehydrogenase [NAD(+)] to synthesize sn-glycerol 3-phosphate. Second, the mitochondrial outer membrane enzyme glycerol-3-phosphate acyltransferase esterifies an acyl-group to the sn-1 position of sn-glycerol 3-phosphate to form 1-acyl-sn-glycerol 3-phosphate (lysophosphatidic acid or LPA). Third, the enzyme 1-acyl-sn-glycerol-3-phosphate acyltransferase converts LPA into phosphatidic acid (PA or 1,2-diacyl-sn-glycerol 3-phosphate) by esterifying an acyl-group to the sn-2 position of the glycerol backbone. PA is then transferred to the inner mitochondrial membrane to continue cardiolipin synthesis. Fourth, magnesium-dependent phosphatidate cytidylyltransferase catalyzes the conversion of PA into CDP-diacylglycerol. Fifth, CDP-diacylglycerol--glycerol-3-phosphate 3-phosphatidyltransferase synthesizes phosphatidylglycerophosphate (PGP). Sixth, phosphatidylglycerophosphatase and protein-tyrosine phosphatase dephosphorylates PGP to form phosphatidylglycerol (PG). Last, cardiolipin synthase catalyzes the synthesis of cardiolipin by transferring a phosphatidyl group from a second CDP-diacylglycerol to PG. It requires a divalent metal cation cofactor.

## References
PMID 16678169, PMID 21173190, PMID 22409430, PMID 16460752, PMID 24549054, PMID 7772607, PMID 14702039, PMID 17974005